One subsystem of L_lactis_NZ9000 (DriesClose/Validation-PaRMMoSaHN), a genome-scale metabolic model of an organism or community that the file does not name: 21 reactions and 10 genes.

- ATP + Acetate ⇌ ADP + Acetylphosphate in the cytosol. ATP:acetate phosphotransferase (EC 2.7.2.1), encoded by KDHFCO_11885 or KDHFCO_11890.
- Phosphate + Acetyl-CoA ⇌ CoA + Acetylphosphate in the cytosol. acetyl-CoA:phosphate acetyltransferase (EC 2.3.1.8), encoded by KDHFCO_04030.
- NAD + Ethanol ⇌ H+ + NADH + Acetaldehyde in the cytosol. Ethanol:NAD+ oxidoreductase (EC 1.1.1.1), encoded by KDHFCO_04990 or KDHFCO_12640.
- NAD + CoA + Acetaldehyde ⇌ H+ + NADH + Acetyl-CoA in the cytosol. acetaldehyde:NAD+ oxidoreductase (CoA-acetylating) (EC 1.2.1.10), encoded by KDHFCO_12640.
- NAD + Glycerol ⇌ H+ + NADH + D-Glyceraldehyde in the cytosol. Glycerol:NAD+ oxidoreductase (EC 1.1.1.1), encoded by KDHFCO_01455 or KDHFCO_01865 or KDHFCO_04990 or KDHFCO_06540 or KDHFCO_10675 or KDHFCO_12640.
- NAD + CoA + Butanal ⇌ H+ + NADH + Butyryl-CoA in the cytosol. butanal:NAD+ oxidoreductase (CoA-acylating) (EC 1.2.1.10), encoded by KDHFCO_12640.
- NAD + Retinol ⇌ H+ + NADH + Retinal in the cytosol. Retinol:NAD+ oxidoreductase (EC 1.1.1.1), encoded by KDHFCO_00495 or KDHFCO_04990 or KDHFCO_12640.
- H+ + NADH + Propanal ⇌ NAD + Optal in the cytosol. Propane-1,3-diol:NAD+ 1-oxidoreductase (EC 1.1.1.1), encoded by KDHFCO_04990 or KDHFCO_12640.
- NAD + 2-phenylethanol ⇌ H+ + NADH + alpha-Tolualdehyde in the cytosol. Phenylethylalcohol:NAD+ oxidoreductase (EC 1.1.1.1), encoded by KDHFCO_04990 or KDHFCO_12640.
- NAD + Tyrosol ⇌ H+ + NADH + 4-Hydroxyphenylacetaldehyde in the cytosol. 4-Hydroxyphenylethanol:NAD+ oxidoreductase (EC 1.1.1.1), encoded by KDHFCO_04990 or KDHFCO_12640.
- NAD + 5beta-Cholestane-3alpha,7alpha,26-triol ⇌ H+ + NADH + 3alpha,7alpha-Dihydroxy-5beta-cholestan-26-al in the cytosol. rxn03282 (EC 1.1.1.1), encoded by KDHFCO_04990 or KDHFCO_12640.
- NAD + 3,4-Dihydroxyphenylethyleneglycol ⇌ H+ + NADH + 3,4-Dihydroxymandelaldehyde in the cytosol. 3,4-Dihydroxyphenylethyleneglycol:NAD+ oxidoreductase (EC 1.1.1.1), encoded by KDHFCO_04990 or KDHFCO_12640.
- NAD + Isoamyl alcohol ⇌ H+ + NADH + 3-Methylbutanal in the cytosol. 3-Methylbutanol:NAD(P) oxidoreductase (EC 1.1.1.1), encoded by KDHFCO_04990 or KDHFCO_12640.
- NAD + 1-Naphthalenemethanol ⇌ H+ + NADH + 1-Naphthaldehyde in the cytosol. 1-hydroxymethylnaphthalene:NAD+ oxidoreductase (EC 1.1.1.1), encoded by KDHFCO_04990 or KDHFCO_12640.
- NAD + (2-Naphthyl)methanol ⇌ H+ + NADH + 2-Naphthaldehyde in the cytosol. (2-naphthyl)methanol:NAD+ oxidoreductase (EC 1.1.1.1), encoded by KDHFCO_04990 or KDHFCO_12640.
- H+ + NADH + Chloral hydrate → H2O + NAD + Trichloroethanol in the cytosol. Trichloroethanol:NAD+ oxidoreductase (EC 1.1.1.1), encoded by KDHFCO_04990 or KDHFCO_12640.
- H+ + NADH + Aldophosphamide ⇌ NAD + Alcophosphamide in the cytosol. alcophosphamide:NAD+ oxidoreductase (EC 1.1.1.1), encoded by KDHFCO_04990 or KDHFCO_12640.
- NAD + 2-Phenyl-1,3-propanediol monocarbamate ⇌ H+ + NADH + 3-Carbamoyl-2-phenylpropionaldehyde in the cytosol. 2-phenyl-1,3-propanediol monocarbamate:NAD+ oxidoreductase (EC 1.1.1.1), encoded by KDHFCO_04990 or KDHFCO_12640.
- NAD + 4-Hydroxy-5-phenyltetrahydro-1,3-oxazin-2-one ⇌ H+ + NADH + 5-Phenyl-1,3-oxazinane-2,4-dione in the cytosol. 4-hydroxy-5-phenyltetrahydro-1,3-oxazin-2-one:NAD+ oxidoreductase (EC 1.1.1.1), encoded by KDHFCO_04990 or KDHFCO_12640.
- NAD + trans-3-Chloro-2-propene-1-ol ⇌ H+ + NADH + 3-Chloroallyl aldehyde in the cytosol. trans-3-Chloro-2-propene-1-ol:NAD+ oxidoreductase (EC 1.1.1.1), encoded by KDHFCO_04990 or KDHFCO_12640.
- NAD + cis-3-Chloro-2-propene-1-ol ⇌ H+ + NADH + cis-3-Chloroallyl aldehyde in the cytosol. cis-3-Chloro-2-propene-1-ol:NAD+ oxidoreductase (EC 1.1.1.1), encoded by KDHFCO_04990 or KDHFCO_12640.

Subsystem: ethanolamine utilization